AGORA2 Klebsiella pneumoniae JH1: ROS detoxification
Organism: Klebsiella pneumoniae JH1
3 reactions and 6 genes.
Reactions are grouped by the subsystem they have in other AGORA2 strains.

- 2 H+ + 2 superoxide => Hydrogen peroxide + O2 in the cytoplasm. Superoxide Dismutase (EC 1.15.1.1), encoded by JH1_RS0102220 or JH1_RS0112220 or JH1_RS0112170.
- Hydrogen peroxide + Reduced thioredoxin => 2 H2O + Oxidized thioredoxin in the cytoplasm. hydrogen peroxide reductase (thioredoxin) (EC 1.11.1.7), encoded by JH1_RS0116225.
- 2 Hydrogen peroxide => 2 H2O + O2 in the cytoplasm. Hydrogen-Peroxide:Hydrogen-Peroxide Oxidoreductase Ec:1.11.1.6, encoded by JH1_RS0118465 or JH1_RS0111315 or JH1_RS0111315 or JH1_RS0118465.